218140.0 (lanl/friendlyNets): genome-scale metabolic model of Bifidobacterium psychraerophilum
File 218140.0.xml in the GitHub repository lanl/friendlyNets.

The model has 937 reactions, 896 metabolites and 641 genes. Metabolites by compartment: cytosol 796, extracellular space 100.
The model file names no subsystems; reactions are grouped by the subsystem or pathway that their identifiers have in BiGG, VMH, KEGG or MetaCyc, so a group may be only a fragment of its pathway.

Subsystems (reactions, genes):
- Reactions with no subsystem: 191, 168
- Transport: 111, 136
- Exchange and demand reactions: 103, 0
- Purine metabolism: 49, 34
- Pyrimidine metabolism: 34, 30
- Fatty acid biosynthesis: 24, 5
- Glycine, serine and threonine metabolism: 22, 26
- Alanine, aspartate and glutamate metabolism: 17, 26
- Phenylalanine, tyrosine and tryptophan biosynthesis: 17, 15
- Terpenoid backbone biosynthesis: 16, 10
- Nicotinate and nicotinamide metabolism: 15, 17
- Cysteine and methionine metabolism: 15, 16
- Arginine and proline metabolism: 14, 14
- Pantothenate and CoA biosynthesis: 14, 7
- Porphyrin and chlorophyll metabolism: 14, 1
- Lysine biosynthesis: 13, 10
- Galactose metabolism: 12, 16
- Pentose and glucuronate interconversions: 11, 14
- Histidine metabolism: 11, 12
- Thiamine metabolism: 11, 7
- Glycolysis / Gluconeogenesis: 11, 18
- Pentose phosphate pathway: 11, 12
- Ubiquinone and other terpenoid-quinone biosynthesis: 11, 5
- Starch and sucrose metabolism: 10, 19
- Valine, leucine and isoleucine biosynthesis: 10, 8
- Amino sugar and nucleotide sugar metabolism: 10, 7
- Peptidoglycan biosynthesis: 8, 7
- One carbon pool by folate: 8, 7
- Streptomycin biosynthesis: 6, 5
- Citrate cycle (TCA cycle): 6, 5
- Vitamin B6 metabolism: 6, 5
- Fructose and mannose metabolism: 5, 3
- Valine, leucine and isoleucine degradation: 5, 3
- Glycerophospholipid metabolism: 5, 2
- Pyruvate metabolism: 4, 5
- Folate biosynthesis: 4, 3
- Glyoxylate and dicarboxylate metabolism: 4, 3
- Carbon fixation in photosynthetic organisms: 4, 4
- Biotin metabolism: 4, 1
- superpathway of chorismate metabolism: 3, 1
- Phenylalanine metabolism: 3, 9
- Methane metabolism: 3, 2
- Propanoate metabolism: 3, 5
- D-Glutamine and D-glutamate metabolism: 3, 3
- Sulfur metabolism: 3, 2
- ubiquinol-8 biosynthesis (eukaryotic): 3, 0
- glycine biosynthesis II: 3, 0
- Glycerolipid metabolism: 2, 4
- Taurine and hypotaurine metabolism: 2, 2
- Inositol phosphate metabolism: 2, 1
- Riboflavin metabolism: 2, 1
- Aminobenzoate degradation: 2, 2
- beta-Alanine metabolism: 2, 1
- Lipoic acid metabolism: 2, 1
- Nitrogen metabolism: 2, 1
- Glutathione metabolism: 2, 3
- ATP biosynthesis: 2, 8
- D-Alanine metabolism: 2, 5
- Butanoate metabolism: 2, 5
- aerobic respiration I (cytochrome c): 2, 4
- long-chain fatty acid activation: 2, 3
- Tryptophan metabolism: 2, 1
- L-methionine biosynthesis I: 2, 0
- S-adenosyl-L-methionine cycle I: 1, 1
- (aminomethyl)phosphonate degradation: 1, 2
- sporopollenin precursors biosynthesis: 1, 1
- ketogluconate metabolism: 1, 1
- L-lysine biosynthesis I: 1, 1
- glycerol degradation I: 1, 1
- 1,3-propanediol biosynthesis (engineered): 1, 1
- superoxide radicals degradation: 1, 1
- Aminoacyl-tRNA biosynthesis: 1, 1
- glycerol degradation V: 1, 2
- heterolactic fermentation: 1, 2
- Tyrosine metabolism: 1, 1
- Biosynthesis of unsaturated fatty acids: 1, 1
- enterobacterial common antigen biosynthesis: 1, 1
- Fatty acid elongation: 1, 1
- Benzoate degradation: 1, 2
- Styrene degradation: 1, 1
- trehalose biosynthesis I: 1, 1
- superpathway of histidine, purine, and pyrimidine biosynthesis: 1, 1
- superpathway of purine nucleotides de novo biosynthesis II: 1, 1
- pentose phosphate pathway (oxidative branch) I: 1, 1
- thiamine diphosphate biosynthesis I (E. coli): 1, 1
- base-degraded thiamine salvage: 1, 1
- pyruvate fermentation to acetate and lactate I: 1, 1
- methylerythritol phosphate pathway I: 1, 1
- glucosylglycerate biosynthesis I: 1, 1
- glycogen degradation I: 1, 1
- Lysine degradation: 1, 0
- L-lysine degradation VII: 1, 0
- poly(ribitol phosphate) wall teichoic acid biosynthesis I (B. subtilis): 1, 0
- rubber biosynthesis: 1, 0
- pyridoxal 5'-phosphate biosynthesis II: 1, 0
- L-histidine degradation V: 1, 0
- mixed acid fermentation: 1, 0
- L-cysteine degradation II: 1, 0

Biomass reaction biomass: 0.00719528 Siroheme + 0.00719528 Calomide + 0.0251172 Phosphatidylglycerol dioctadecanoyl + 0.00309563 Stearoyllipoteichoic acid (n=24), linked, unsubstituted + 0.00719528 Sulfate + 0.00309563 Stearoyllipoteichoic acid (n=24), linked, glucose substituted + 0.0251172 phosphatidylethanolamine dioctadecanoyl + 0.00719528 Heme + 0.0251172 Stearoylcardiolipin (B. subtilis) + 0.00309563 Stearoyllipoteichoic acid (n=24), linked, N-acetyl-D-glucosamine + 0.00309563 tcam + 0.00719528 Ca2+ + 0.00309563 Stearoyllipoteichoic acid (n=24), linked, D-alanine substituted + 0.0116907 dGTP + 0.00719528 S-Adenosyl-L-methionine + 0.409331 Glycine + 0.176189 L-Phenylalanine + RNA transcription + Protein biosynthesis + 0.161028 L-Proline + 0.00719528 Mn2+ + 0.00719528 Tetrahydrofolate + 0.00719528 FAD + 0.0544956 L-Tryptophan + 0.0151845 TTP + 0.0424026 GTP + 0.00309563 glycerol teichoic acid (n=45), linked, unsubstituted + 0.11104 L-Tyrosine + 0.186842 L-Threonine + 0.267561 L-Alanine + 0.0261242 CTP + 0.261005 L-Glutamine + 41.2914 ATP + 0.00719528 NADP + 0.056954 L-Cysteine + 0.00719528 Fe2+ + 0.00719528 BIOT + 0.193398 L-Arginine + 0.00719528 Putrescine + 0.34746 L-Leucine + 0.00719528 UDP-N-acetylglucosamine + 0.00719528 CoA + 0.00719528 ACP + 0.00719528 Spermidine + 0.148326 L-Aspartate + 0.00719528 TPP + 0.00309563 glycerol teichoic acid (n=45), linked, D-ala substituted + 0.00719528 Mg + 0.00309563 Bactoprenyl diphosphate + 0.00719528 NAD + DNA replication + 0.261005 L-Glutamate + 0.00309563 Peptidoglycan polymer (n subunits) + 0.0151845 dATP + 0.00719528 FMN + 0.00719528 K+ + 0.216753 L-Serine + 0.00719528 GSH + 0.00719528 Zn2+ + 0.00719528 Menaquinone 8 + 0.307716 L-Valine + 0.148326 L-Asparagine + 41.257 H+ + 0.0819482 L-Histidine + 0.113498 L-Methionine + 0.00719528 Cl- + 0.0116907 dCTP + 0.00719528 Riboflavin + 0.270429 L-Isoleucine + 0.0282247 UTP + 0.00719528 5-Methyltetrahydrofolate + 0.00719528 fe3 + 0.323695 L-Lysine + 0.00719528 10-Formyltetrahydrofolate + 0.00309563 glycerol teichoic acid (n=45), linked, glucose substituted + 0.00719528 Ubiquinone-8 + 0.00719528 Co2+ + 0.00719528 Cu2+ + 0.00719528 Pyridoxal phosphate + 0.00719528 2-Demethylmenaquinone 8 => 0.00719528 Cobinamide + 0.00719528 Dimethylbenzimidazole + Biomass + 41.2498 Phosphate + 0.00719528 apo-ACP + 41.257 ADP + 0.0123825 Peptidoglycan polymer (n-1 subunits) + 45.354 H2O + 0.184897 PPi